blankName (saracardoso/Metabolic_Models): CoA synthesis
Organism: Homo sapiens
3 reactions and 1 gene.

reaction | equation | compartment | EC | gene rule | PMID
MAR08204: Pyrophasphatase (Dephospho Coenzyme A, Extracellular) | H2O + dephospho-CoA → AMP + 2 H+ + phosphopantetheine | extracellular | - | - | - Closed in the default model.
MAR08984: Phosphatase, Extracellular | H2O + phosphopantetheine → Pi + pantetheine | extracellular | - | - | - Closed in the default model.
MAR11416: Phosphopantothenate-Cysteine Ligase | ATP + cysteine + D-4-phosphopantothenate → (R)-4-phosphopantothenoyl-cysteine + AMP + H+ + PPi | cytosol | 3.1.3.4 | PPCS | -